AGORA2 Salmonella enterica subsp enterica serovar Enteritidis str 17927: Tyrosine metabolism
Organism: Salmonella enterica subsp enterica serovar Enteritidis str 17927
22 reactions and 33 genes.

- 3,4-Dihydroxymandelaldehyde + H+ + NADH <-> 3,4-Dihydroxyphenylethyleneglycol + NAD+ in the cytosol. 3, 4-Dihydroxyphenylethyleneglycol:NAD+ Oxidoreductase (EC 1.1.1.1), encoded by SEEE7927_RS42520 or SEEE7927_RS45695 or SEEE7927_RS39680 or WP_000645184.1 or WP_000152558.1 or WP_000864924.1.
- 3-Hydroxyphenylacetate + H+ + NADH + O2 -> (3,4-dihydroxyphenyl)acetate + H2O + NAD+ in the cytosol. 3-Hydroxyphenylacetate,NADH:oxygen oxidoreductase (3-hydroxylating) (EC 1.14.13.3), encoded by SEEE7927_RS26375.
- (3,4-dihydroxyphenyl)acetate + O2 -> 5-Carboxymethyl-2-hydroxymuconate semialdehyde + H+ in the cytosol. 3,4-dihydroxyphenylacetate 2,3-dioxygenase (EC 1.13.11.15), encoded by (SEEE7927_RS26360 or WP_000516978.1) or (SEEE7927_RS26360 or WP_000516978.1).
- Dopamine + H2O + O2 -> 3,4-Dihydroxyphenylacetaldehyde + Hydrogen peroxide + Ammonium in the cytosol. 4- (2-Aminoethyl)-1, 2-Benzenediol:Oxygen Oxidoreductase (Deaminating) (Flavin-Containing) (EC 1.4.3.21, 1.4.3.4, 1.4.9.2, 1.4.99.4), encoded by WP_001094307.1.
- 5-Carboxymethyl-2-hydroxymuconate <-> 5-Carboxy-2-oxohept-3-enedioate in the cytosol. 5 carboxymethyl 2 hydroxymuconate delta isomerase (EC 5.3.3.10), encoded by SEEE7927_RS26355.
- 5-Carboxy-2-oxohept-3-enedioate + H+ -> 2-Hydroxyhepta-2-4-dienedioate + CO2 in the cytosol. 5 carboxy 2 oxohept 3 enedioate decarboxylation (EC 4.1.1.68), encoded by SEEE7927_RS26365.
- 2-Hydroxyhepta-2-4-dienedioate <-> 2-Oxohept-3-ene-1,7-dioate in the cytosol. 2-hydroxyhepta-2,4-diene-1,7-dioate isomerase (EC 4.1.1.68), encoded by SEEE7927_RS26365 or WP_000679210.1.
- 2-Oxohept-3-ene-1,7-dioate + H2O -> 2,4-Dihydroxyhept-2-enedioate in the cytosol. 2-oxo-hept-3-ene-1,7-dioate hydratase (EC 4.2.1.-), encoded by SEEE7927_RS26350 or WP_000884796.1.
- 2,4-Dihydroxyhept-2-enedioate -> Pyruvate + Succinic semialdehyde in the cytosol. 2,4-dihydroxyhept-2-ene-1,7-dioic acid aldolase (EC 4.1.2.52), encoded by SEEE7927_RS26345.
- 2,5-dihydroxybenzoate + O2 <-> H+ + Maleylpyruvate in the cytosol. Gentisate:oxygen 1,2-oxidoreductase (decyclizing), encoded by WP_000273022.1 or SEEE7927_RS40945.
- Maleylpyruvate <-> 3-Fumarylpyruvate in the cytosol. 3-Maleylpyruvate cis-trans-isomerase, encoded by WP_000969434.1 or WP_000861341.1.
- L-Arogenate + NAD+ <-> CO2 + NADH + L-tyrosine in the cytosol. Arogenate dehydrogenase (NAD+) (EC 1.3.1.43), encoded by 984212.3.2237_10_23.peg.
- S-Adenosyl-L-methionine + NADPH + L-tyrosine <-> 5-Deoxyadenosine + H+ + Iminoglycine + L-methionine + NADP+ + p-Cresol in the cytosol. 2-iminoacetate synthase, encoded by 984212.3.4692.peg.
- 2-Oxoglutarate + L-tyrosine <-> 3-(4-hydroxyphenyl)pyruvate + L-glutamate in the cytosol. Tyrosine Transaminase (EC 2.6.1.1, 2.6.1.5, 2.6.1.57, 2.6.1.9), encoded by 984212.3.152_21.peg or 984212.3.2300_21.peg or 984212.3.3285_21.peg or 984212.3.3370_21.peg or 984212.3.3667_20.peg or 984212.3.4345_16.peg or 984212.3.515_21.peg.
- 2 3-(4-hydroxyphenyl)pyruvate + O2 -> 2 4-hydroxyphenylacetate + 2 CO2 in the cytosol. 4-Hydroxyphenylpyruvate:oxygen oxidoreductase (decarboxylating), encoded by WP_000815309.1.
- 4-hydroxyphenylacetate + H+ + NADH + O2 -> (3,4-dihydroxyphenyl)acetate + H2O + NAD+ in the cytosol. 4-hydroxyphenylacetate,nadh[c]:oxygen oxidoreductase (3-hydroxylating) (EC 1.14.13.3), encoded by SEEE7927_RS26375.
- H2O + methylammonium + O2 -> formaldehyde + Hydrogen peroxide + Ammonium in the cytosol. Methylamine Oxidase (EC 1.4.3.6), encoded by WP_001094307.1.
- NAD+ + Prephenate -> 3-(4-hydroxyphenyl)pyruvate + CO2 + NADH in the cytosol. prephenate dehydrogenase (EC 1.3.1.12), encoded by 984212.3.2237_10_23.peg.
- NADP+ + Prephenate -> 3-(4-hydroxyphenyl)pyruvate + CO2 + NADPH in the cytosol. PrephenateNADP+ oxidoreductase(decarboxylating) (EC 1.3.1.13), encoded by SEEE7927_RS34865.
- ATP + H+ + Protein tyrosine <-> Protein Tyrosine Phosphate + ADP in the cytosol. ATP:[protein]-L-tyrosine O-phosphotransferase (receptor-type), encoded by WP_001145332.1.
- S-Adenosyl-L-methionine + Tyramine -> N-methyltyraminium + S-Adenosyl-L-homocysteine + H+ in the cytosol. Catechol O-Methyltransferase (EC 2.1.1.6), encoded by SEEE7927_RS41660.
- H2O + O2 + Tyramine -> (4-hydroxyphenyl)acetaldehyde + Hydrogen peroxide + Ammonium in the cytosol. Tyramine:Oxygen Oxidoreductase (Deaminating) (Flavin-Containing) (Cytosol) (EC 1.4.3.21, 1.4.3.4, 1.4.9.2, 1.4.99.4), encoded by WP_001094307.1.